Omega-6 fatty acid metabolism in an organism or community that the file does not name
Subsystem of workspaceWorkingMsiModel25Aug (franciscozorrilla/Chalmers-iGEM2018), a genome-scale metabolic model of an organism or community that the file does not name. It holds 47 reactions.

1. Very-Long-Chain 3-Oxoacyl Coenzyme A Synthase (HMR_2395), EC 2.3.1.199
   m00119c + m02444c → m00903c + m01596c + m01597c

2. HMR_2397, EC 1.1.1.330
   m00903c + m02039c + m02555c → m00716c + m02554c

3. HMR_2399, EC 4.2.1.134
   m00716c → m00681c + m02040c

4. HMR_2401, EC 1.3.1.93
   m00681c + m02039c + m02555c → m00131c + m02554c

5. HMR 2403 (HMR_2403)
   m00131c + m02039c + m02555c + m02630c → m00110c + 2 m02040c + m02554c

6. HMR_2408, EC 1.3.3.6
   m00110c + m02630c → m02041c + m03028p

7. HMR_2409, EC 4.2.1.17
   m02040c + m03028p → m00717p

8. HMR_2410, EC 1.1.1.35, 1.1.1.211
   m00717p + m02552c → m00853p + m02039c + m02553c

9. HMR_2411, EC 2.3.1.16
   m00853p + m01597c → m00093c + m01261c

10. Acetyl Coenzyme A C-Acyltransferase (HMR_3455), EC 1.1.1.211, 2.3.1.16
   m00091m + m01261c ⇌ m00834m + m01597c

11. Acetyl Coenzyme A C-Acyltransferase (HMR_3451), EC 1.1.1.211, 2.3.1.16
   m00859c + m01597c → m01261c + m01934c

12. HMR_2371, EC 2.3.1.199
   m01934c + m02444c → m00859c + m01596c + m01597c

13. HMR 2374 (HMR_2374)
   m00859c + m02039c + m02555c → m00710c + m02554c

14. HMR 2376 (HMR_2376)
   m00710c → m02040c + m03029c

15. Enoyl Coenzyme A Hydratase (HMR_3449), EC 4.2.1.17
   m02040c + m03029c → m00710c

16. 3-Hydroxyacyl Coenzyme A Dehydrogenase (HMR_3450), EC 1.1.1.211, 1.1.1.35
   m00710c + m02552c → m00859c + m02039c + m02553c

17. Linoleoyl Coenzyme A, Ferrocytochrome B5:Oxygen Oxidoreductase (6, 7 Cis-Dehydrogenating) (HMR_2368), EC 1.14.19.3
   m02039c + m02391c + m02555c + m02630c → m01934c + 2 m02040c + m02554c

18. Medium-Chain Acyl Coenzyme A Dehydrogenase (HMR_3452), EC 1.3.8.7, 1.3.8.8, 1.3.8.9
   m01802c + m01934c → m00073m + m01803c

19. Enoyl Coenzyme A Hydratase (HMR_3453), EC 4.2.1.17
   m00073m + m02040c → m00697m

20. 3-Hydroxyacyl Coenzyme A Dehydrogenase (HMR_3454), EC 1.1.1.211, 1.1.1.35
   m00697m + m02552c → m00834m + m02039c + m02553c

21. HMR_2378, EC 1.3.1.93
   m02039c + m02555c + m03029c → m01697c + m02554c

22. HMR 2380 (HMR_2380), EC 1.14.19.-
   m01697c + m02039c + m02555c + m02630c → m01364c + 2 m02040c + m02554c

23. HMR_2383, EC 2.3.1.199
   m01364c + m02444c → m00864c + m01596c + m01597c

24. HMR_2387, EC 1.1.1.330
   m00864c + m02039c + m02555c → m00714c + m02554c

25. HMR_2389, EC 4.2.1.134
   m00714c → m00074c + m02040c

26. HMR_3444, EC 1.3.8.7, 1.3.8.8, 1.3.8.9
   m01364c + m01802c → m00682m + m01803c

27. 2, 4-Dienoyl Coenzyme A Reductase (NADPH) (HMR_3446), EC 1.3.1.34
   m00682m + m02039c + m02555c → m02554c + m03034m

28. Dodecenoyl Coenzyme A Isomerase (HMR_3447), EC 5.3.3.8
   m03034m → m03029c

29. HMR_3459, EC 1.3.3.6
   m01364c + m02630c → m00682m + m02041c

30. HMR_2415, EC 2.3.1.199
   m01697c + m02444c → m00865c + m01596c + m01597c

31. HMR_2417, EC 1.1.1.330
   m00865c + m02039c + m02555c → m00698c + m02554c

32. HMR_2419, EC 4.2.1.134
   m00698c → m02040c + m03004c

33. HMR_2421, EC 1.3.1.93
   m02039c + m02555c + m03004c → m00264c + m02554c

34. Medium-Chain Acyl Coenzyme A Dehydrogenase (HMR_3448), EC 1.3.8.7, 1.3.8.8, 1.3.8.9
   m01697c + m01802c → m01803c + m03029c

35. HMR_2426, EC 1.1.1.330
   m00870c + m02039c + m02555c → m00087c + m02554c

36. HMR_2428, EC 4.2.1.134
   m00087c → m02040c + m03007c

37. HMR_2430, EC 1.3.1.93
   m02039c + m02555c + m03007c → m00009c + m02554c

38. Very-Long-Chain 3-Oxoacyl Coenzyme A Synthase (HMR_2433), EC 2.3.1.199
   m00009c + m02444c → m00860c + m01596c + m01597c

39. Very-Long-Chain 3-Oxoacyl Coenzyme A Reductase (HMR_2434), EC 1.1.1.330
   m00860c + m02039c + m02555c → m00085c + m02554c

40. Very-Long-Chain (3R)-3-Hydroxyacyl Coenzyme A Dehydratase (HMR_2435), EC 4.2.1.134
   m00085c → m02040c + m03008c

41. Very-Long-Chain Enoyl Coenzyme A Reductase (HMR_2436), EC 1.3.1.93
   m02039c + m02555c + m03008c → m00023c + m02554c

42. 2, 4-Dienoyl Coenzyme A Reductase (NADPH) (HMR_3457), EC 1.3.1.34
   m00072m + m02039c + m02555c → m00089m + m02554c

43. HMR_3458, EC 5.3.3.8
   m00089m → m03009m

44. HMR 2393 (HMR_2393)
   m00119c + m02039c + m02555c + m02630c → m00093c + 2 m02040c + m02554c

45. HMR_3466, EC 1.3.3.6
   m01934c + m02630c → m00073m + m02041c

46. HMR_2423, EC 2.3.1.199
   m02391c + m02444c → m00870c + m01596c + m01597c

47. Medium-Chain Acyl Coenzyme A Dehydrogenase (HMR_3456), EC 1.3.3.6, 1.3.8.7, 1.3.8.8, 1.3.8.9
   m00091m + m02630c → m00072m + m02041c